1437007.3 (emmamglass/Bacterial_Pathogens_GENRE_Database): Riboflavin metabolism
Organism: Streptococcus pyogenes STAB902
5 reactions and 8 genes.
The model file names no subsystems; reactions are grouped by the subsystem or pathway that their identifiers have in BiGG, VMH, KEGG or MetaCyc, so a group may be only a fragment of its pathway.
The model names genes by KEGG entries, such as bay:RBAM_004270. These are probably homologs, not this organism's own genes.

1. 5-amino-6-(5-phosphoribitylamino)uracil phosphatase, EC 3.1.3.-, 3.1.3.104
   5-Amino-6--5-phosphoribitylaminouracil + H2O => 4--1-D-Ribitylamino-5-aminouracil + Phosphate  (cytosol)
   Genes: bay:RBAM_004270 or grc:GI584_04665 or spg:SpyM3_1510 or bmet:BMMGA3_09445 or vil:CFK37_11325

2. FAD nucleotidohydrolase, EC 3.6.1.18, 3.6.1.9
   FAD + H2O => FMN + AMP + 2 H+  (cytosol)

3. ATP:riboflavin 5'-phosphotransferase, EC 2.7.1.26
   Riboflavin + ATP <=> ADP + FMN  (cytosol)
   Genes: spg:SpyM3_0886 or sbr:SY1_23010

4. ATP:FMN adenylyltransferase, EC 2.7.7.2
   ATP + FMN => FAD + PPi  (cytosol)
   Genes: spg:SpyM3_0886 or sbr:SY1_23010

5. Fmn Hydrolase, EC 3.1.3.-, 3.1.3.102, 3.1.3.2
   H2O + FMN => Phosphate + H+ + Riboflavin  (cytosol)
   Genes: spy:SPy_1113